SRR9275414.asm1 (Gibbons-Lab/2021_microbiome_course_data): Anaplerotic Reactions
Organism: an organism or community that the file does not name
4 reactions and 4 genes.
The model file names no subsystems; reactions are grouped by the subsystem or pathway that their identifiers have in BiGG, VMH, KEGG or MetaCyc, so a group may be only a fragment of its pathway.

1. Malic enzyme (NAD) (ME1), EC 1.1.1.38, 1.1.1.39
   L-Malate + NAD+ => CO2 + NADH + Pyruvate  (cytosol)
   Genes: k79_355_215

2. Malic enzyme (NADP) (ME2), EC 1.1.1.40
   L-Malate + NADP+ => CO2 + NADPH + Pyruvate  (cytosol)
   Genes: k79_355_215

3. Inorganic diphosphatase (PPA), EC 3.6.1.1
   H2O + Diphosphate => H+ + 2 Phosphate  (cytosol)
   Genes: k79_1147_12 or k79_355_176

4. Phosphoenolpyruvate carboxykinase (PPCK), EC 4.1.1.49
   ATP + Oxaloacetate => ADP + CO2 + Phosphoenolpyruvate  (cytosol)
   Genes: k79_472_41